Pathway: Cationic antimicrobial peptide (CAMP) resistance - Chlamydia trachomatis E/SotonE8
KEGG pathway ctrs01503
Organism: Chlamydia trachomatis E/SotonE8 (Prokaryotes > Bacteria > Chlamydiota > Chlamydia)
Projected from a reference pathway through KEGG orthologs, so not all of it need apply to this organism.
Class: Human Diseases > Drug resistance: antimicrobial

Interactions and regulation (reference wiring, genes placed by orthology):
- Key: -> activation, -| inhibition, => induced expression, =| repressed expression, --- binding, -+- dissociation, ..> indirect effect, -/- lost interaction, ... state change.
- SOTONE8_00568 [lpxA] -> KDO2-lipid A

Genes:
- SOTONE8_00282: N-acetylmuramoyl-l-alanine amidase I [K01448; EC 3.5.1.28]
- SOTONE8_00568: UDP-N-acetylglucosamine acyltransferase [K00677; EC 2.3.1.129]
